# Cobalamin transport and metabolism - Geobacillus sp. JS12
KEGG pathway gej04980
Organism: Geobacillus sp. JS12 (Prokaryotes > Bacteria > Bacilli > Geobacillus)
Derived from the reference map by orthology, which does not show that the pathway is active here.
Class: Organismal Systems > Digestive system

Interactions and regulation (reference wiring, genes placed by orthology):
* A0V43_09250 [MMAB] activates Cob(II)alamin by binding.
* Cobamide coenzyme activates A0V43_09730 [MUT]/A0V43_09735 [MUT].
* Cobamide coenzyme binds A0V43_09725 [MMAA].
* A0V43_09725 [MMAA] binds A0V43_09730 [MUT]/A0V43_09735 [MUT].

Genes:
* A0V43_09250: cobalamin adenosyltransferase [K00798; EC 2.5.1.17]
* A0V43_09725: ATPase/protein kinase [K07588; EC 3.6.5.-]
* A0V43_09730: methylmalonyl-CoA mutase [K01847; EC 5.4.99.2]
* A0V43_09735: methylmalonyl-CoA mutase [K01847; EC 5.4.99.2]
* A0V43_00975: methionine synthase [K00548; EC 2.1.1.13]
